Pathway: Flagellar assembly - Arthrobacter sp. OVS8
KEGG pathway arto02040
Organism: Arthrobacter sp. OVS8 (Prokaryotes > Bacteria > Bacillati > Actinomycetota)
Projected from a reference pathway through KEGG orthologs, so not all of it need apply to this organism.
Only part of this genome's gene assignments is listed here.
Class: Cellular Processes > Cell motility

Genes:
* flgL (PJ267_10525): flagellar hook-associated protein 3 FlgL [K02397]
* fliG (PJ267_10455): flagellar motor switch protein FliG [K02410]
* fliN (PJ267_10375): flagellar motor switch protein FliN [K02417]
* fliO (PJ267_10370): flagellar protein FliO/FliZ [K02418]
* fliQ (PJ267_10360): flagellar biosynthesis protein FliQ [K02420]
